Cardiolipin Biosynthesis CL(i-13:0/18:2(9Z,11Z)/i-22:0/25:0) (SMP0702701)

Organism: Rattus norvegicus
Category: Metabolite Pathway / Metabolic
Propagated by homology from SMP0242235

Summary:
Cardiolipin (CL) is an important component of the inner mitochondrial membrane where it constitutes about 20% of the total lipid composition. It is essential for the optimal function of numerous enzymes that are involved in mitochondrial energy metabolism (Wikipedia). Cardiolipin biosynthesis occurs mainly in the mitochondria, but there also exists an alternative synthesis route for CDP-diacylglycerol that takes place in the endoplasmic reticulum. This second route may supplement this pathway. All membrane-localized enzymes are coloured dark green in the image. First, dihydroxyacetone phosphate (or glycerone phosphate) from glycolysis is used by the cytosolic enzyme glycerol-3-phosphate dehydrogenase [NAD(+)] to synthesize sn-glycerol 3-phosphate. Second, the mitochondrial outer membrane enzyme glycerol-3-phosphate acyltransferase esterifies an acyl-group to the sn-1 position of sn-glycerol 3-phosphate to form 1-acyl-sn-glycerol 3-phosphate (lysophosphatidic acid or LPA). Third, the enzyme 1-acyl-sn-glycerol-3-phosphate acyltransferase converts LPA into phosphatidic acid (PA or 1,2-diacyl-sn-glycerol 3-phosphate) by esterifying an acyl-group to the sn-2 position of the glycerol backbone. PA is then transferred to the inner mitochondrial membrane to continue cardiolipin synthesis. Fourth, magnesium-dependent phosphatidate cytidylyltransferase catalyzes the conversion of PA into CDP-diacylglycerol. Fifth, CDP-diacylglycerol--glycerol-3-phosphate 3-phosphatidyltransferase synthesizes phosphatidylglycerophosphate (PGP). Sixth, phosphatidylglycerophosphatase and protein-tyrosine phosphatase dephosphorylates PGP to form phosphatidylglycerol (PG). Last, cardiolipin synthase catalyzes the synthesis of cardiolipin by transferring a phosphatidyl group from a second CDP-diacylglycerol to PG. It requires a divalent metal cation cofactor.

References:
PMID 15057822, PMID 22673903, PMID 15489334, PMID 15632090